Phosphatidylethanolamine Biosynthesis PE(16:0/16:0) (SMP0087564, PW088583)

Organism: Rattus norvegicus
Category: Metabolite Pathway / Metabolic
Propagated by homology from SMP0015146

Description
Phosphatidylethanolamines (PE) are a class of phospholipids that incorporate a phosphoric acid headgroup into a diacylglycerol backbone. They are the second most abundant phospholipid in eukaryotic cell membranes, and contrary to phosphatidylcholine, it is concentrated with phosphatidylserine in the cell membrane's inner leaflet. In the visualization, all enzymes that are dark green in colour are membrane-localized. The first pathway synthesizes phosphatidylethanolamine from ethanolamine via the Kennedy pathway. First, the cytosol-localized enzyme choline/ethanolamine kinase catalyzes the conversion of choline into phosphocholine. Second, choline-phosphate cytidylyltransferase, localized to the endoplasmic reticulum membrane, catalyzes the conversion of phosphocholine to CDP-choline. Last, choline/ethanolaminephosphotransferase catalyzes phosphatidylcholine biosynthesis from CDP-choline. It requires either magnesium or manganese ions as cofactors. Phosphatidylethanolamine is also synthesized from phosphatidylserine at the mitochondrial inner membrane by phosphatidylserine decarboxylase. Phosphatidylserine, itself, is synthesized using a base-exchange reaction with phosphatidylcholine. This reaction is catalyzed by phosphatidylserine synthase which is located in the endoplasmic reticulum membrane.

Proteins
Phosphatidylserine decarboxylase proenzyme, mitochondrial (Pisd, D3ZAW2); Phosphatidylserine synthase 1 (Ptdss1, Q5PQL5); Ethanolamine-phosphate cytidylyltransferase (Pcyt2, O88637); Choline kinase alpha (Chka, Q01134); Cholinephosphotransferase 1 (Chpt1, Q66H21)

Metabolites
Adenosine diphosphate; Adenosine triphosphate; CDP-Ethanolamine; Carbon dioxide; Choline; Cytidine monophosphate; Cytidine triphosphate; DG(16:0/16:0/0:0); Ethanolamine; Hydrogen Ion; L-Serine; O-Phosphoethanolamine; PC(16:0/16:0); PE(16:0/16:0); PS(16:0/16:0); Pyrophosphate

Steps
1. Ethanolamine + Adenosine triphosphate => Adenosine diphosphate + Hydrogen Ion + O-Phosphoethanolamine; enzyme: Choline/ethanolamine kinase (Chka); EC 2.7.1.82
2. Cytidine triphosphate + O-Phosphoethanolamine => CDP-Ethanolamine + Pyrophosphate; enzyme: Ethanolamine-phosphate cytidylyltransferase (Pcyt2); EC 2.7.7.14
3. CDP-Ethanolamine + DG(16:0/16:0/0:0) => Cytidine monophosphate + PE(16:0/16:0); enzyme: Cholinephosphotransferase 1 (Chpt1)
4. Transport: PE(16:0/16:0) [Endoplasmic Reticulum Membrane] => PE(16:0/16:0) [Mitochondrial Inner Membrane]
5. PC(16:0/16:0) + L-Serine => Choline + PS(16:0/16:0); enzyme: Phosphatidylserine synthase 1 (Ptdss1); EC 2.7.8.-
6. Transport: PS(16:0/16:0) [Endoplasmic Reticulum Membrane] => PS(16:0/16:0) [Mitochondrial Inner Membrane]
7. PS(16:0/16:0) => PE(16:0/16:0) + Carbon dioxide; enzyme: Phosphatidylserine decarboxylase proenzyme, mitochondrial (Pisd)

Linked pathways
Phosphatidylcholine Biosynthesis via PC(16:0/16:0)

References
PMID 15057822, PMID 15632090, PMID 22673903, PMID 15489334, PMID 6862014, PMID 2618245